One subsystem of 61645.240 (emmamglass/ProbioticsAndWomensHealth), a genome-scale metabolic model of Enterobacter asburiae: 36 reactions and 87 genes.
The model file names no subsystems; reactions are grouped by the subsystem or pathway that their identifiers have in BiGG, VMH, KEGG or MetaCyc, so a group may be only a fragment of its pathway.
Identifiers like trb:HB776_05105 are KEGG genes, often of other species, which seem to stand in for this genome's matching genes.

1. ALCOHOL-DEHYDROG-RXN, EC 1.1.1.1, 1.1.1.71
   Ethanol + NAD <-> NADH + H+ + Acetaldehyde  (cytosol)
   Genes: trb:HB776_05105 or reh:H16_B1699 or eau:DI57_07310 or gfe:Gferi_05060 or acac:EYQ97_13520 or hya:HY04AAS1_1631 or enx:NI40_012850 or reh:H16_B0517 or enx:NI40_021845 or enx:NI40_010865

2. Aldehyde Dehydrogenase, Putative (Aldh), EC 1.2.1.3, 1.2.1.5
   H2O + NAD + Acetaldehyde <-> NADH + Acetate + 2 H+  (cytosol)
   Genes: enx:NI40_002755

3. Acetyl-Coa Synthetase, EC 6.2.1.1
   ATP + CoA + Acetate -> Acetyl-CoA + PPi + AMP + H+  (cytosol)
   Genes: lok:Loa_02491 or hyb:Q5W_03760 or enx:NI40_001675

4. pyruvate synthase, EC 1.2.7.-, 1.2.7.1
   2 Oxidizedferredoxin + CoA + Pyruvate <-> 2 Reducedferredoxin + CO2 + Acetyl-CoA + H+  (cytosol)
   Genes: enx:NI40_011970

5. Acetate--Coa Ligase (Adp-Forming), EC 6.2.1.13
   ATP + CoA + Acetate <-> ADP + Phosphate + Acetyl-CoA  (cytosol)
   Genes: tag:Tagg_0726

6. DIHYDLIPACETRANS-RXN, EC 2.3.1.12
   Dihydrolipoamide + Acetyl-CoA <-> S-Acetyldihydrolipoamide + CoA  (cytosol)
   Genes: enx:NI40_003640

7. 2-(alpha-Hydroxyethyl)thiamine diphosphate:lipoamide, EC 1.2.4.1
   Lipoamide + 2-Hydroxyethyl-ThPP <-> TPP + S-Acetyldihydrolipoamide  (cytosol)
   Genes: eau:DI57_14800

8. pyruvate dehydrogenase E1 component alpha subunit, EC 1.2.4.1, 2.2.1.6, 4.1.1.1
   Pyruvate + TPP + H+ -> CO2 + 2-Hydroxyethyl-ThPP  (cytosol)
   Genes: rub:GBA63_11955 or eau:DI57_14980 or enx:NI40_000135 or enx:NI40_021520 or eau:DI57_14800 or enx:NI40_000140 or enx:NI40_005375 or enx:NI40_021525 or eau:DI57_14985

9. Aldehyde Dehydrogenase, Putative / Antiquitin, Putative, EC 1.2.1.3, 1.2.1.4, 1.2.1.5
   H2O + NADP + Acetaldehyde <-> NADPH + Acetate + 2 H+  (cytosol)
   Genes: eau:DI57_17740

10. 2-Phospho-D-glycerate 2,3-phosphomutase, EC 5.4.2.1, 5.4.2.11, 5.4.2.12
   3-Phosphoglycerate <-> 2-Phospho-D-glycerate  (cytosol)
   Genes: eau:DI57_15295 or bco:Bcell_0229 or enx:NI40_000590 or eau:DI57_12180

11. 14-3-2-protein, EC 4.2.1.11
   2-Phospho-D-glycerate <-> H2O + Phosphoenolpyruvate  (cytosol)
   Genes: pfla:Pflav_081640 or eau:DI57_01405

12. ATP:pyruvate 2-O-phosphotransferase, EC 2.7.1.40
   ADP + Phosphoenolpyruvate + H+ <-> ATP + Pyruvate  (cytosol)
   Genes: eau:DI57_09540 or enx:NI40_013625

13. Gtp:Oxaloacetate Carboxy-Lyase (Adding Gtp;Phosphoenolpyruvate-Forming), EC 4.1.1.32
   Oxaloacetate + GTP <-> CO2 + GDP + Phosphoenolpyruvate  (cytosol)
   Genes: tbz:BK011_03200

14. ATP:oxaloacetate carboxy-lyase (transphosphorylating), EC 4.1.1.49
   ATP + Oxaloacetate <-> ADP + CO2 + Phosphoenolpyruvate  (cytosol)
   Genes: echg:FY206_22795

15. Phosphoglucomutase, EC 5.4.2.2, 5.4.2.5
   Glucose-1-phosphate <-> D-glucose-6-phosphate  (cytosol)
   Genes: eau:DI57_12425 or salx:SALLE_v1c03860

16. Glucose-6-Phosphate Isomerase, EC 5.1.3.15, 5.3.1.9
   D-glucose-6-phosphate <-> beta-D-Glucose 6-phosphate  (cytosol)
   Genes: enx:NI40_009015 or slm:BIZ42_09255 or enx:NI40_001150

17. Salicin 6-phosphate glucohydrolase, EC 3.2.1.86
   Salicin-6P + H2O <-> Saligenin + beta-D-Glucose 6-phosphate  (cytosol)
   Genes: enx:NI40_016285 or enx:NI40_017435 or enx:NI40_018175 or enx:NI40_000190 or enx:NI40_015015 or eau:DI57_09820 or sof:NCTC11214_02786 or eau:DI57_11815

18. Arbutin 6-phosphate glucohydrolase, EC 3.2.1.86
   Arbutin-6P + H2O <-> Quinol + beta-D-Glucose 6-phosphate  (cytosol)
   Genes: enx:NI40_016285 or enx:NI40_017435 or enx:NI40_018175 or enx:NI40_000190 or enx:NI40_015015 or eau:DI57_09820 or sof:NCTC11214_02786 or eau:DI57_11815

19. Glucokinase, EC 2.7.1.1, 2.7.1.2
   ATP + beta-D-Glucose <-> ADP + H+ + beta-D-Glucose 6-phosphate  (cytosol)
   Genes: aon:DEH84_11885 or bgl:bglu_1g08040 or byi:BYI23_A007240 or rgu:A4W93_04245 or myl:C3E77_01360 or oih:OB1919 or hhl:Halha_2127 or pve:UC34_05890 or eau:DI57_03305 or rdp:RD2015_3675 or pbh:AAW51_3022

20. Glucose-6-Phosphate Isomerase, EC 5.3.1.9
   beta-D-Glucose 6-phosphate <-> D-fructose-6-phosphate  (cytosol)
   Genes: enx:NI40_001150

21. Protein-N(pai)-phosphohistidine:sugar N(pai)-phosphotransferase, EC 2.7.1.69
   Ursin + Protein N-pros-phosphohistidine <-> Arbutin-6P + Protein histidine  (cytosol)
   Genes: enx:NI40_017430 or enc:ECL_03747

22. Protein-N(pai)-phosphohistidine:sugar N(pai)-phosphotransferase, EC 2.7.1.69
   Salicin + Protein N-pros-phosphohistidine <-> Salicin-6P + Protein histidine  (cytosol)
   Genes: enx:NI40_017430 or enc:ECL_03747

23. Protein-N(pai)-phosphohistidine:sugar N(pai)-phosphotransferase, EC 2.7.1.69
   Protein N-pros-phosphohistidine + ALPHA-D-GLUCOSE <-> Protein histidine + 6-O-phosphonato-alpha-D-glucopyranose  (cytosol)
   Genes: enx:NI40_016490 or enx:NI40_017685 or eau:DI57_09230 or enx:NI40_008475 or eau:DI57_13285 or enc:ECL_03747

24. ATP:alpha-D-glucose 6-phosphotransferase, EC 2.7.1.1, 2.7.1.2
   ATP + ALPHA-D-GLUCOSE <-> 6-O-phosphonato-alpha-D-glucopyranose + ADP + H+  (cytosol)
   Genes: aon:DEH84_11885 or bgl:bglu_1g08040 or byi:BYI23_A007240 or rgu:A4W93_04245 or myl:C3E77_01360 or oih:OB1919 or hhl:Halha_2127 or pve:UC34_05890 or eau:DI57_03305 or rdp:RD2015_3675 or pbh:AAW51_3022

25. RXN-6182, EC 5.3.1.9
   6-O-phosphonato-alpha-D-glucopyranose <-> 6-O-phosphonato-beta-D-fructofuranose  (cytosol)
   Genes: enx:NI40_001150

26. 6-phosphofructokinase, EC 2.7.1.11
   ATP + 6-O-phosphonato-beta-D-fructofuranose <-> ADP + H+ + 1,6-di-O-phosphonato-beta-D-fructofuranose  (cytosol)
   Genes: eau:DI57_18965 or enx:NI40_009250

27. 1,6-Diphosphofructose aldolase, EC 4.1.2.13
   1,6-di-O-phosphonato-beta-D-fructofuranose <-> Glycerone-phosphate + Glyceraldehyde3-phosphate  (cytosol)
   Genes: eas:Entas_3602 or eau:DI57_04430 or dov:DSCO28_33870 or eau:DI57_16820

28. Triosephosphate Isomerase, EC 5.3.1.1
   Glyceraldehyde3-phosphate <-> Glycerone-phosphate  (cytosol)
   Genes: eau:DI57_18985

29. 3-phosphoglyceraldehyde dehydrogenase, EC 1.2.1.12, 1.2.1.59
   NAD + Phosphate + Glyceraldehyde3-phosphate <-> NADH + H+ + 1,3-Bisphospho-D-glycerate  (cytosol)
   Genes: enx:NI40_013250 or eau:DI57_08180 or eau:DI57_09990

30. 3-PGK, EC 2.7.2.3
   ATP + 3-Phosphoglycerate <-> ADP + 1,3-Bisphospho-D-glycerate  (cytosol)
   Genes: eau:DI57_00755 or dsd:GD606_04755

31. D-fructose 1,6-diphosphatase, EC 3.1.3.11
   H2O + 1,6-di-O-phosphonato-beta-D-fructofuranose <-> Phosphate + 6-O-phosphonato-beta-D-fructofuranose  (cytosol)
   Genes: eau:DI57_16210 or enx:NI40_021740

32. Alpha-D-Glucose-1-Phosphate Phosphohydrolase, EC 3.1.3.10
   H2O + Glucose-1-phosphate -> Phosphate + ALPHA-D-GLUCOSE  (cytosol)
   Genes: enx:NI40_021950 or enx:NI40_007605

33. Itp:Oxaloacetate Carboxy-Lyase (Adding Itp; Phosphoenolpyruvate-Forming), EC 4.1.1.32
   Oxaloacetate + ITP -> CO2 + Phosphoenolpyruvate + IDP  (cytosol)
   Genes: tbz:BK011_03200

34. Enzyme N6-(Dihydrolipoyl)Lysine:Nad+ Oxidoreductase; Dihydrolipoyl Dehydrogenase, EC 1.8.1.4
   NAD + Dihydrolipoamide-E <-> NADH + H+ + Enzyme N6-(lipoyl)lysine  (cytosol)
   Genes: ecle:ECNIH2_04715

35. Ethanol:Cytochrome C Oxidoreductase, EC 1.1.2.8
   Pyrroloquinoline-quinone + Ethanol -> Acetaldehyde + PQQH2  (cytosol)
   Genes: msq:BKP64_09340

36. Aldose 1-epimerase, EC 5.1.3.3
   D-Glucose <-> beta-D-Glucose  (cytosol)
   Genes: enx:NI40_006175

Genes: trb:HB776_05105, reh:H16_B1699, eau:DI57_07310, gfe:Gferi_05060, acac:EYQ97_13520, hya:HY04AAS1_1631, enx:NI40_012850, reh:H16_B0517, enx:NI40_021845, enx:NI40_010865, lok:Loa_02491, hyb:Q5W_03760, enx:NI40_001675, eau:DI57_15295, bco:Bcell_0229, enx:NI40_000590, eau:DI57_12180, eau:DI57_12425, salx:SALLE_v1c03860, enx:NI40_011970, enx:NI40_013250, eau:DI57_08180, eau:DI57_09990, enx:NI40_016285, enx:NI40_017435, enx:NI40_018175, enx:NI40_000190, enx:NI40_015015, eau:DI57_09820, sof:NCTC11214_02786, eau:DI57_11815, enx:NI40_017430, enc:ECL_03747, aon:DEH84_11885, bgl:bglu_1g08040, byi:BYI23_A007240, rgu:A4W93_04245, myl:C3E77_01360, oih:OB1919, hhl:Halha_2127, pve:UC34_05890, eau:DI57_03305, rdp:RD2015_3675, pbh:AAW51_3022, eas:Entas_3602, eau:DI57_04430, dov:DSCO28_33870, eau:DI57_16820, enx:NI40_009015, slm:BIZ42_09255, enx:NI40_001150, enx:NI40_021950, enx:NI40_007605, tag:Tagg_0726, enx:NI40_016490, enx:NI40_017685, eau:DI57_09230, enx:NI40_008475, eau:DI57_13285, rub:GBA63_11955, eau:DI57_14980, enx:NI40_000135, enx:NI40_021520, eau:DI57_14800, enx:NI40_000140, enx:NI40_005375, enx:NI40_021525, eau:DI57_14985, eau:DI57_18965, enx:NI40_009250, enx:NI40_002755, eau:DI57_16210, enx:NI40_021740, enx:NI40_003640, pfla:Pflav_081640, eau:DI57_01405, eau:DI57_09540, enx:NI40_013625, eau:DI57_17740, tbz:BK011_03200, ecle:ECNIH2_04715, msq:BKP64_09340, echg:FY206_22795, eau:DI57_00755, dsd:GD606_04755, enx:NI40_006175, eau:DI57_18985

Subsystem: Glycolysis / Gluconeogenesis